One subsystem of AGORA2 Streptococcus mitis bv 2 str F0392, a genome-scale metabolic model of Streptococcus mitis bv 2 str F0392, version 2.01: 17 reactions and 19 genes.

1. beta-D-Glucose-6-phosphateNADP+ 1-oxoreductase, EC 1.1.1.49
   beta-D-glucose 6-phosphate + NADP+ <-> 6-phospho-D-glucono-1,5-lactone + H+ + NADPH  (cytosol)
   Genes: 768726.4.342_46.peg

2. 6-Phosphogluconolactonase, EC 3.1.1.31
   6-phospho-D-glucono-1,5-lactone + H2O -> 6-Phospho-D-gluconate + H+  (cytosol)
   Genes: 768726.4.114_32.peg

3. Phosphogluconate Dehydrogenase, EC 1.1.1.351, 1.1.1.44
   6-Phospho-D-gluconate + NADP+ -> CO2 + NADPH + D-ribulose 5-phosphate(2-)  (cytosol)
   Genes: 768726.4.890_18.peg

4. Ribulose 5-Phosphate 3-Epimerase, EC 5.1.3.1
   D-ribulose 5-phosphate(2-) <-> D-xylulose 5-phosphate(2-)  (cytosol)
   Genes: HMPREF9178_RS09850 or WP_000084992.1

5. Transketolase, EC 2.2.1.1
   alpha-D-Ribose 5-phosphate + D-xylulose 5-phosphate(2-) <-> Glyceraldehyde 3-phosphate + Sedoheptulose 7-phosphate  (cytosol)
   Genes: 768726.4.980_42.peg

6. 2-Deoxy-D-ribose-5-phosphate acetaldehyde-lyase, EC 4.1.2.4
   2-deoxy-D-ribose 5-phosphate(2-) <-> Acetaldehyde + Glyceraldehyde 3-phosphate  (cytosol)
   Genes: HMPREF9178_RS04595

7. Transketolase, EC 2.2.1.1
   D-Erythrose 4-phosphate + D-xylulose 5-phosphate(2-) <-> D-Fructose 6-phosphate + Glyceraldehyde 3-phosphate  (cytosol)
   Genes: 768726.4.980_42.peg

8. ATPSedoheptulose 7-phosphate 1-phosphotransferase, EC 2.7.1.11
   ATP + Sedoheptulose 7-phosphate -> ADP + H+ + Sedoheptulose 1,7-bisphosphate  (cytosol)
   Genes: HMPREF9178_RS02835

9. Sedoheptulose 1,7-bisphosphate D-glyceraldehyde-3-phosphate-lyase, EC 4.1.2.13
   Sedoheptulose 1,7-bisphosphate <-> Dihydroxyacetone phosphate + D-Erythrose 4-phosphate  (cytosol)
   Genes: HMPREF9178_RS05980

10. Ribose-5-Phosphate Isomerase, EC 5.3.1.6
   alpha-D-Ribose 5-phosphate <-> D-ribulose 5-phosphate(2-)  (cytosol)
   Genes: 768726.4.36_39.peg

11. glucose 6-phosphate dehydrogenase
   D-Glucose 6-phosphate + NADP+ -> 6-phospho-D-glucono-1,5-lactone + H+ + NADPH  (cytosol)
   Genes: 768726.4.342_46.peg

12. ATP:Sedoheptulose 1-Phosphotransferase, EC 2.7.1.3
   Sedoheptulose + ATP <-> Sedoheptulose 1-phosphate + ADP + H+  (cytosol)
   Genes: HMPREF9178_RS04610

13. Phosphopentomutase, EC 5.4.2.-, 5.4.2.2, 5.4.2.7
   alpha-D-Ribose 1-phosphate <-> alpha-D-Ribose 5-phosphate  (cytosol)
   Genes: WP_000033126.1 or HMPREF9178_RS02640

14. Phosphoribosylpyrophosphate Synthetase, EC 2.7.6.1
   ATP + alpha-D-Ribose 5-phosphate <-> AMP + H+ + 5-Phospho-alpha-D-ribose 1-diphosphate  (cytosol)
   Genes: WP_000010176.1 or HMPREF9178_RS08430 or HMPREF9178_RS04015

15. D-Ribulokinase, EC 2.7.1.47
   ATP + D-ribulose -> ADP + H+ + D-ribulose 5-phosphate(2-)  (cytosol)
   Genes: WP_001170981.1 or HMPREF9178_RS10850

16. Xylitol Dehydrogenase (D-Xyulose-Forming), EC 1.1.1.9
   NAD+ + xylitol <-> H+ + NADH + D-xylulose  (cytosol)
   Genes: HMPREF9178_RS03140

17. 2-Deoxy-D-Ribose 1-Phosphate 1, 5-Phosphomutase Ec:5.4.2.7
   2-Deoxy-D-ribose 1-phosphate <-> 2-deoxy-D-ribose 5-phosphate(2-)  (cytosol)
   Genes: WP_000033126.1 or HMPREF9178_RS02640

Subsystem: Pentose phosphate pathway